Nitrogen metabolism in an organism or community that the file does not name
Subsystem of ModelinRefCondition_f6p_c (bgoli/cbmpy-dev), a genome-scale metabolic model of an organism or community that the file does not name. It holds 5 reactions.
The model file names no subsystems; reactions are grouped by the subsystem or pathway that their identifiers have in BiGG, VMH, KEGG or MetaCyc, so a group may be only a fragment of its pathway.

1. ferredoxin-nitrate reductase (NAR_syn), EC 1.7.7.2
   2 H+ + 2 Reduced ferredoxin + Nitrate → H2O + 2 Oxidized ferredoxin + Nitric acid  (cytosol)

2. Ferredoxin-Nitrite Reductase (NOR_syn), EC 1.7.7.1
   8 H+ + 6 Reduced ferredoxin + Nitric acid → 2 H2O + Ammonium + 6 Oxidized ferredoxin  (cytosol)

3. Cyanate aminohydrolase (CYNTAH), EC 4.2.1.104
   3 H+ + Bicarbonate + Cyanate → 2 CO2 + Ammonium  (cytosol)

4. L-glutamate_ferredoxin oxidoreductase (GLMS_syn), EC 1.4.7.1
   2 H+ + 2-Oxoglutarate + L-Glutamine + 2 Reduced ferredoxin → 2 L-Glutamate + 2 Oxidized ferredoxin  (cytosol)

5. glycine cleavage system, cytosol (GLYCL_2), EC 1.4.4.2, 1.8.1.4, 2.1.2.10
   NADH + CO2 + Ammonium + 5,10-Methylenetetrahydrofolate → NAD+ + 5,6,7,8-Tetrahydrofolate + Glycine  (cytosol)